A KEGG organism pathway
Organism: Devosia rhodophyticola (Prokaryotes > Bacteria > Alphaproteobacteria > Devosia) (part 3 of 7)
The steps and any description are KEGG's general ones. This genome's genes are matched to them by orthology.

## Reaction sequence 37 (genes listed for only part of it)
Step 6: D-Fructose 1,6-bisphosphate <=> D-Fructose 6-phosphate. D-Fructose 1,6-bisphosphate + H2O <=> D-Fructose 6-phosphate + Orthophosphate (R00762, EC 3.1.3.11). Catalysed by fructose-1,6-bisphosphatase I: PSQ90_02335; fructose-1,6-bisphosphatase II / sedoheptulose-1,7-bisphosphatase: glpX (PSQ90_00820).
Step 7: D-Fructose 6-phosphate + D-Glyceraldehyde 3-phosphate <=> D-Erythrose 4-phosphate + D-Xylulose 5-phosphate. Reaction R01067 (PSQ90_00690, PSQ90_00695, tkt), as in step 8 of reaction sequence 2.
Step 8: D-Erythrose 4-phosphate + Glycerone phosphate <=> Sedoheptulose 1,7-bisphosphate. Sedoheptulose 1,7-bisphosphate <=> Glycerone phosphate + D-Erythrose 4-phosphate (R01829, EC 4.1.2.13). Catalysed by fructose-bisphosphate aldolase, class I: PSQ90_11425; fructose-bisphosphate aldolase, class II: PSQ90_10675.
Step 9: From the product of step 7: D-Erythrose 4-phosphate + D-Fructose 6-phosphate <=> Sedoheptulose 7-phosphate + D-Glyceraldehyde 3-phosphate. Reaction R08575 (fsa), as in step 7 of reaction sequence 2.
Step 10: From the product of step 8: Sedoheptulose 1,7-bisphosphate <=> Sedoheptulose 7-phosphate. Sedoheptulose 1,7-bisphosphate + H2O <=> Sedoheptulose 7-phosphate + Orthophosphate (R01845, EC 3.1.3.11, 3.1.3.37). Catalysed by fructose-1,6-bisphosphatase II / sedoheptulose-1,7-bisphosphatase: glpX.
Step 11: Sedoheptulose 7-phosphate + D-Glyceraldehyde 3-phosphate <=> D-Ribose 5-phosphate + D-Xylulose 5-phosphate. Reaction R01641 (PSQ90_00690, PSQ90_00695, tkt), as in step 6 of reaction sequence 2.
Step 12: D-Ribose 5-phosphate <=> D-Ribulose 5-phosphate. Reaction R01056 (rpiA), as in step 5 of reaction sequence 2.
Step 13: From the product of step 11: D-Xylulose 5-phosphate <=> D-Ribulose 5-phosphate. Reaction R01529 (rpe), as in step 4 of reaction sequence 2.
Step 14: D-Ribulose 5-phosphate <=> D-Ribulose 1,5-bisphosphate. Reaction R01523. No gene is listed for this step.

## Reaction sequence 38 (genes listed for only part of it)
Step 1: L-Aspartate <=> 4-Phospho-L-aspartate. Reaction R00480 (PSQ90_06495, PSQ90_10290), as in step 1 of reaction sequence 12.
Step 2: 4-Phospho-L-aspartate <=> L-Aspartate 4-semialdehyde. Reaction R02291 (PSQ90_08820), as in step 2 of reaction sequence 12.
Step 3: L-Aspartate 4-semialdehyde <=> (2S,4S)-4-Hydroxy-2,3,4,5-tetrahydrodipicolinate. L-Aspartate 4-semialdehyde + Pyruvate <=> (2S,4S)-4-Hydroxy-2,3,4,5-tetrahydrodipicolinate + H2O (R10147, EC 4.3.3.7). Catalysed by 4-hydroxy-tetrahydrodipicolinate synthase: dapA (PSQ90_01225), PSQ90_05350, PSQ90_06940, PSQ90_07345.
Step 4: (2S,4S)-4-Hydroxy-2,3,4,5-tetrahydrodipicolinate <=> 2,3,4,5-Tetrahydrodipicolinate. 2,3,4,5-Tetrahydrodipicolinate + NAD+ + H2O <=> (2S,4S)-4-Hydroxy-2,3,4,5-tetrahydrodipicolinate + NADH + H+ (R04198, EC 1.17.1.8). Catalysed by 4-hydroxy-tetrahydrodipicolinate reductase: dapB (PSQ90_08040). Alternatively: 2,3,4,5-Tetrahydrodipicolinate + NADP+ + H2O <=> (2S,4S)-4-Hydroxy-2,3,4,5-tetrahydrodipicolinate + NADPH + H+ (R04199, EC 1.17.1.8). Catalysed by 4-hydroxy-tetrahydrodipicolinate reductase: dapB.
Step 5: 2,3,4,5-Tetrahydrodipicolinate <=> N-Succinyl-2-L-amino-6-oxoheptanedioate. Succinyl-CoA + 2,3,4,5-Tetrahydrodipicolinate + H2O <=> CoA + N-Succinyl-2-L-amino-6-oxoheptanedioate (R04365, EC 2.3.1.117). Catalysed by 2,3,4,5-tetrahydropyridine-2,6-dicarboxylate N-succinyltransferase: dapD (PSQ90_04660).
Step 6: N-Succinyl-2-L-amino-6-oxoheptanedioate <=> N-Succinyl-LL-2,6-diaminoheptanedioate. N-Succinyl-LL-2,6-diaminoheptanedioate + 2-Oxoglutarate <=> N-Succinyl-2-L-amino-6-oxoheptanedioate + L-Glutamate (R04475, EC 2.6.1.17). Catalysed by acetylornithine/N-succinyldiaminopimelate aminotransferase: PSQ90_06105.
Step 7: N-Succinyl-LL-2,6-diaminoheptanedioate <=> LL-2,6-Diaminoheptanedioate. Reaction R02734. No gene is listed for this step.
Step 8: LL-2,6-Diaminoheptanedioate <=> meso-2,6-Diaminoheptanedioate (R02735, EC 5.1.1.7). Catalysed by diaminopimelate epimerase: dapF (PSQ90_08350).
Step 9: meso-2,6-Diaminoheptanedioate <=> L-Lysine. meso-2,6-Diaminoheptanedioate <=> L-Lysine + CO2 (R00451, EC 4.1.1.20). Catalysed by diaminopimelate decarboxylase: lysA (PSQ90_09800).

## Reaction sequence 39 (genes listed for only part of it)
Step 1: L-Glutamate <=> L-Glutamyl-tRNA(Glu). tRNA(Glu) + L-Glutamate + ATP <=> L-Glutamyl-tRNA(Glu) + Diphosphate + AMP (R05578, EC 6.1.1.17). Catalysed by glutamyl-tRNA synthetase: gltX (PSQ90_02455), gltX (PSQ90_16955).
Step 2: L-Glutamyl-tRNA(Glu) <=> (S)-4-Amino-5-oxopentanoate. Reaction R04109. No gene is listed for this step.
Step 3: (S)-4-Amino-5-oxopentanoate <=> 5-Aminolevulinate. 5-Aminolevulinate <=> (S)-4-Amino-5-oxopentanoate (R02272, EC 5.4.3.8). Catalysed by glutamate-1-semialdehyde 2,1-aminomutase: PSQ90_01770, PSQ90_10525.
Step 4: 5-Aminolevulinate <=> Porphobilinogen. 2 5-Aminolevulinate <=> Porphobilinogen + 2 H2O (R00036, EC 4.2.1.24). Catalysed by porphobilinogen synthase: hemB (PSQ90_01140).
Step 5: Porphobilinogen <=> Hydroxymethylbilane. 4 Porphobilinogen + H2O <=> Hydroxymethylbilane + 4 Ammonia (R00084, EC 2.5.1.61). Catalysed by hydroxymethylbilane synthase: PSQ90_08400.
Step 6: Hydroxymethylbilane <=> Uroporphyrinogen III. Hydroxymethylbilane <=> Uroporphyrinogen III + H2O (R03165, EC 4.2.1.75). Catalysed by uroporphyrinogen-III synthase: PSQ90_08405.
Step 7: Uroporphyrinogen III <=> Coproporphyrinogen III. Uroporphyrinogen III <=> Coproporphyrinogen III + 4 CO2 (R03197, EC 4.1.1.37). Catalysed by uroporphyrinogen decarboxylase: hemE (PSQ90_08165).
Step 8: Coproporphyrinogen III <=> Protoporphyrinogen IX. Coproporphyrinogen III + Oxygen <=> Protoporphyrinogen IX + 2 CO2 + 2 H2O (R03220, EC 1.3.3.3). Catalysed by coproporphyrinogen III oxidase: hemF (PSQ90_12245).
Step 9: Protoporphyrinogen IX <=> Protoporphyrin. Protoporphyrinogen IX + 3 Acceptor <=> Protoporphyrin + 3 Reduced acceptor (R12605, EC 1.3.99.-). Catalysed by protoporphyrinogen IX oxidase: hemJ (PSQ90_08170).
Step 10: Protoporphyrin <=> Heme. Protoporphyrin + Fe2+ <=> Heme + 2 H+ (R00310, EC 4.98.1.1). Catalysed by protoporphyrin/coproporphyrin ferrochelatase: hemH (PSQ90_12465).

## Reaction sequence 40 (genes listed for only part of it)
Step 1: Cob(II)yrinate a,c diamide <=> Adenosyl cobyrinate a,c diamide. 2 ATP + 2 Cob(II)yrinate a,c diamide + [Reduced NADPH---hemoprotein reductase] <=> 2 Triphosphate + 2 Adenosyl cobyrinate a,c diamide + [Oxidized NADPH---hemoprotein reductase] (R12184, EC 2.5.1.17). Catalysed by cob(I)alamin adenosyltransferase: PSQ90_09835; cob(I)alamin adenosyltransferase: cobO (PSQ90_03805).
Step 2: Adenosyl cobyrinate a,c diamide <=> Adenosyl cobyrinate hexaamide. Adenosyl cobyrinate a,c diamide + 4 L-Glutamine + 4 ATP + 4 H2O <=> Adenosyl cobyrinate hexaamide + 4 L-Glutamate + 4 Orthophosphate + 4 ADP (R05225, EC 6.3.5.10). Catalysed by adenosylcobyric acid synthase: PSQ90_03740.
Step 3: Adenosyl cobyrinate hexaamide <=> Adenosyl cobinamide. ATP + Adenosyl cobyrinate hexaamide + (R)-1-Aminopropan-2-ol <=> ADP + Orthophosphate + Adenosyl cobinamide (R07302, EC 6.3.1.10). Catalysed by adenosylcobinamide-phosphate synthase: cbiB (PSQ90_03735).
Step 4: Adenosyl cobinamide <=> Adenosyl cobinamide phosphate. Adenosyl cobinamide + ATP <=> Adenosyl cobinamide phosphate + ADP (R05221, EC 2.7.1.156). Catalysed by adenosylcobinamide kinase / adenosylcobinamide-phosphate guanylyltransferase: cobU (PSQ90_03730). Alternatively: Adenosyl cobinamide + GTP <=> Adenosyl cobinamide phosphate + GDP (R06558, EC 2.7.1.156). Catalysed by adenosylcobinamide kinase / adenosylcobinamide-phosphate guanylyltransferase: cobU.
  Alternative to steps 3-4: Adenosyl cobyrinate hexaamide <=> Adenosyl cobinamide phosphate. Adenosyl cobyrinate hexaamide + D-1-Aminopropan-2-ol O-phosphate + ATP <=> Adenosyl cobinamide phosphate + ADP + Orthophosphate (R06529, EC 6.3.1.10). Catalysed by adenosylcobinamide-phosphate synthase: cbiB.
Step 5: Adenosyl cobinamide phosphate <=> Adenosine-GDP-cobinamide. Adenosyl cobinamide phosphate + GTP <=> Adenosine-GDP-cobinamide + Diphosphate (R05222, EC 2.7.7.62). Catalysed by adenosylcobinamide kinase / adenosylcobinamide-phosphate guanylyltransferase: cobU.
Step 6: New starting compound: Dimethylbenzimidazole <=> N1-(5-Phospho-alpha-D-ribosyl)-5,6-dimethylbenzimidazole. Nicotinate D-ribonucleotide + Dimethylbenzimidazole <=> Nicotinate + N1-(5-Phospho-alpha-D-ribosyl)-5,6-dimethylbenzimidazole + H+ (R04148, EC 2.4.2.21). Catalysed by nicotinate-nucleotide--dimethylbenzimidazole phosphoribosyltransferase: cobT (PSQ90_02530).
Step 7: N1-(5-Phospho-alpha-D-ribosyl)-5,6-dimethylbenzimidazole <=> alpha-Ribazole. Reaction R04594. No gene is listed for this step.
Step 8: Adenosine-GDP-cobinamide + alpha-Ribazole <=> Cobamide coenzyme. Cobamide coenzyme + GMP <=> Adenosine-GDP-cobinamide + alpha-Ribazole (R05223, EC 2.7.8.26). Catalysed by adenosylcobinamide-GDP ribazoletransferase: PSQ90_02535.

## Reaction sequence 41 (genes listed for only part of it)
Step 1: Uroporphyrinogen III <=> Precorrin 2. Reaction R03194 (cysG, cobA), as in step 1 of reaction sequence 34.
Step 2: Precorrin 2 <=> Precorrin 3A. S-Adenosyl-L-methionine + Precorrin 2 <=> S-Adenosyl-L-homocysteine + Precorrin 3A + H+ (R03948, EC 2.1.1.130). Catalysed by precorrin-2/cobalt-factor-2 C20-methyltransferase: cobI.
Step 3: Precorrin 3A <=> Precorrin 3B. Reaction R05217. No gene is listed for this step.
Step 4: Precorrin 3B <=> Precorrin 4. S-Adenosyl-L-methionine + Precorrin 3B <=> S-Adenosyl-L-homocysteine + Precorrin 4 (R05180, EC 2.1.1.131). Catalysed by cobalt-precorrin 5A hydrolase / cobalt-factor III methyltransferase / precorrin-3B C17-methyltransferase: cobJ.
Step 5: Precorrin 4 <=> Precorrin 5. S-Adenosyl-L-methionine + Precorrin 4 <=> S-Adenosyl-L-homocysteine + Precorrin 5 (R05181, EC 2.1.1.133). Catalysed by precorrin-4/cobalt-precorrin-4 C11-methyltransferase: cobM.
Step 6: Precorrin 5 <=> Precorrin 6X. Reaction R05219. No gene is listed for this step.
Step 7: Precorrin 6X <=> Precorrin 6Y. Precorrin 6Y + NADP+ <=> Precorrin 6X + NADPH + H+ (R05150, EC 1.3.1.54). Catalysed by precorrin-6A/cobalt-precorrin-6A reductase: PSQ90_03760.
Step 8: Precorrin 6Y <=> Precorrin 8X. 2 S-Adenosyl-L-methionine + Precorrin 6Y <=> 2 S-Adenosyl-L-homocysteine + Precorrin 8X + CO2 (R05149, EC 2.1.1.132). Catalysed by precorrin-6B C5,15-methyltransferase / cobalt-precorrin-6B C5,C15-methyltransferase: cbiE.
Step 9: Precorrin 8X <=> Hydrogenobyrinate (R05177, EC 5.4.99.61). Catalysed by precorrin-8X/cobalt-precorrin-8 methylmutase: PSQ90_03785.
Step 10: Hydrogenobyrinate <=> Hydrogenobyrinate a,c diamide. Hydrogenobyrinate + 2 L-Glutamine + 2 ATP + 2 H2O <=> Hydrogenobyrinate a,c diamide + 2 Orthophosphate + 2 L-Glutamate + 2 ADP (R05224, EC 6.3.5.9). Catalysed by cobyrinic acid a,c-diamide synthase: PSQ90_03745.
Step 11: Hydrogenobyrinate a,c diamide <=> Cob(II)yrinate a,c diamide. Hydrogenobyrinate a,c diamide + Cobalt ion + ATP + H2O <=> Cob(II)yrinate a,c diamide + Orthophosphate + ADP + H+ (R05227, EC 6.6.1.2). Catalysed by cobaltochelatase CobN: cobN (PSQ90_03810); cobaltochelatase CobS: cobS (PSQ90_10160); cobaltochelatase CobT: cobT (PSQ90_10150).

## Reaction sequence 42 (genes listed for only part of it)
Step 1: 5-Phospho-alpha-D-ribose 1-diphosphate + L-Glutamine <=> 5-Phosphoribosylamine. Reaction R01072. No gene is listed for this step.
Step 2: 5-Phosphoribosylamine <=> 5'-Phosphoribosylglycinamide. ATP + 5-Phosphoribosylamine + Glycine <=> ADP + Orthophosphate + 5'-Phosphoribosylglycinamide (R04144, EC 6.3.4.13). Catalysed by phosphoribosylamine---glycine ligase: purD (PSQ90_03680).
Step 3: 5'-Phosphoribosylglycinamide <=> 5'-Phosphoribosyl-N-formylglycinamide. 10-Formyltetrahydrofolate + 5'-Phosphoribosylglycinamide <=> Tetrahydrofolate + 5'-Phosphoribosyl-N-formylglycinamide (R04325, EC 2.1.2.2). Catalysed by phosphoribosylglycinamide formyltransferase 1: purN (PSQ90_16260).
Step 4: 5'-Phosphoribosyl-N-formylglycinamide <=> 2-(Formamido)-N1-(5'-phosphoribosyl)acetamidine. ATP + 5'-Phosphoribosyl-N-formylglycinamide + L-Glutamine + H2O <=> ADP + Orthophosphate + 2-(Formamido)-N1-(5'-phosphoribosyl)acetamidine + L-Glutamate (R04463, EC 6.3.5.3). Catalysed by phosphoribosylformylglycinamidine synthase subunit PurS: purS (PSQ90_14445); phosphoribosylformylglycinamidine synthase subunit PurQ / glutaminase: purQ (PSQ90_14435); phosphoribosylformylglycinamidine synthase subunit PurL: purL (PSQ90_14425).
Step 5: 2-(Formamido)-N1-(5'-phosphoribosyl)acetamidine <=> Aminoimidazole ribotide. ATP + 2-(Formamido)-N1-(5'-phosphoribosyl)acetamidine <=> ADP + Orthophosphate + Aminoimidazole ribotide (R04208, EC 6.3.3.1). Catalysed by phosphoribosylformylglycinamidine cyclo-ligase: purM (PSQ90_16265).
Step 6: Aminoimidazole ribotide <=> 5-Carboxyamino-1-(5-phospho-D-ribosyl)imidazole. ATP + Aminoimidazole ribotide + HCO3- <=> ADP + Orthophosphate + 5-Carboxyamino-1-(5-phospho-D-ribosyl)imidazole (R07404, EC 6.3.4.18). Catalysed by 5-(carboxyamino)imidazole ribonucleotide synthase: PSQ90_11325.
Step 7: 5-Carboxyamino-1-(5-phospho-D-ribosyl)imidazole <=> 1-(5-Phospho-D-ribosyl)-5-amino-4-imidazolecarboxylate (R07405, EC 5.4.99.18). Catalysed by 5-(carboxyamino)imidazole ribonucleotide mutase: purE (PSQ90_11330).
Step 8: 1-(5-Phospho-D-ribosyl)-5-amino-4-imidazolecarboxylate <=> 1-(5'-Phosphoribosyl)-5-amino-4-(N-succinocarboxamide)-imidazole. ATP + 1-(5-Phospho-D-ribosyl)-5-amino-4-imidazolecarboxylate + L-Aspartate <=> ADP + Orthophosphate + 1-(5'-Phosphoribosyl)-5-amino-4-(N-succinocarboxamide)-imidazole (R04591, EC 6.3.2.6). Catalysed by phosphoribosylaminoimidazole-succinocarboxamide synthase: PSQ90_14450.
Step 9: 1-(5'-Phosphoribosyl)-5-amino-4-(N-succinocarboxamide)-imidazole <=> 1-(5'-Phosphoribosyl)-5-amino-4-imidazolecarboxamide. 1-(5'-Phosphoribosyl)-5-amino-4-(N-succinocarboxamide)-imidazole <=> Fumarate + 1-(5'-Phosphoribosyl)-5-amino-4-imidazolecarboxamide (R04559, EC 4.3.2.2). Catalysed by adenylosuccinate lyase: purB.
Step 10: 1-(5'-Phosphoribosyl)-5-amino-4-imidazolecarboxamide <=> 1-(5'-Phosphoribosyl)-5-formamido-4-imidazolecarboxamide. Reaction R04560 or R06975. No gene is listed for this step.
Step 11: 1-(5'-Phosphoribosyl)-5-formamido-4-imidazolecarboxamide <=> IMP. Reaction R01127. No gene is listed for this step.

## Reaction sequence 43 (genes listed for only part of it)
Step 1: Malonyl-[acyl-carrier protein] <=> Malonyl-[acp] methyl ester. Reaction R09543. No gene is listed for this step.
Step 2: Malonyl-[acp] methyl ester <=> 3-Ketoglutaryl-[acp] methyl ester. Malonyl-[acp] methyl ester + Malonyl-[acyl-carrier protein] <=> 3-Ketoglutaryl-[acp] methyl ester + CO2 + Acyl-carrier protein (R10115, EC 2.3.1.179, 2.3.1.41). Catalysed by 3-oxoacyl-[acyl-carrier-protein] synthase I: fabB; 3-oxoacyl-[acyl-carrier-protein] synthase II: fabF.
Step 3: 3-Ketoglutaryl-[acp] methyl ester <=> 3-Hydroxyglutaryl-[acp] methyl ester. 3-Ketoglutaryl-[acp] methyl ester + NADPH + H+ <=> 3-Hydroxyglutaryl-[acp] methyl ester + NADP+ (R10116, EC 1.1.1.100). Catalysed by 3-oxoacyl-[acyl-carrier protein] reductase: PSQ90_04440, fabG.
Step 4: 3-Hydroxyglutaryl-[acp] methyl ester <=> Enoylglutaryl-[acp] methyl ester. 3-Hydroxyglutaryl-[acp] methyl ester <=> Enoylglutaryl-[acp] methyl ester + H2O (R10117, EC 4.2.1.59). Catalysed by 3-hydroxyacyl-[acyl-carrier-protein] dehydratase: fabZ.
Step 5: Enoylglutaryl-[acp] methyl ester <=> Glutaryl-[acp] methyl ester. Enoylglutaryl-[acp] methyl ester + NADPH + H+ <=> Glutaryl-[acp] methyl ester + NADP+ (R10118, EC 1.3.1.10). Catalysed by enoyl-[acyl-carrier protein] reductase I: fabI.
Step 6: Glutaryl-[acp] methyl ester <=> 3-Ketopimeloyl-[acp] methyl ester. Glutaryl-[acp] methyl ester + Malonyl-[acyl-carrier protein] <=> 3-Ketopimeloyl-[acp] methyl ester + CO2 + Acyl-carrier protein (R10119, EC 2.3.1.179, 2.3.1.41). Catalysed by 3-oxoacyl-[acyl-carrier-protein] synthase I: fabB; 3-oxoacyl-[acyl-carrier-protein] synthase II: fabF.
Step 7: 3-Ketopimeloyl-[acp] methyl ester <=> 3-Hydroxypimeloyl-[acp] methyl ester. 3-Ketopimeloyl-[acp] methyl ester + NADPH + H+ <=> 3-Hydroxypimeloyl-[acp] methyl ester + NADP+ (R10120, EC 1.1.1.100). Catalysed by 3-oxoacyl-[acyl-carrier protein] reductase: PSQ90_04440, fabG.
Step 8: 3-Hydroxypimeloyl-[acp] methyl ester <=> Enoylpimeloyl-[acp] methyl ester. 3-Hydroxypimeloyl-[acp] methyl ester <=> Enoylpimeloyl-[acp] methyl ester + H2O (R10121, EC 4.2.1.59). Catalysed by 3-hydroxyacyl-[acyl-carrier-protein] dehydratase: fabZ.
Step 9: Enoylpimeloyl-[acp] methyl ester <=> Pimeloyl-[acyl-carrier protein] methyl ester. Enoylpimeloyl-[acp] methyl ester + NADPH + H+ <=> Pimeloyl-[acyl-carrier protein] methyl ester + NADP+ (R10122, EC 1.3.1.10). Catalysed by enoyl-[acyl-carrier protein] reductase I: fabI.
Step 10: Pimeloyl-[acyl-carrier protein] methyl ester <=> Pimeloyl-[acyl-carrier protein]. Reaction R09725. No gene is listed for this step.

## Reaction sequence 44 (genes listed for only part of it)
Step 1: Oxaloacetate <=> Phosphoenolpyruvate. ATP + Oxaloacetate <=> ADP + Phosphoenolpyruvate + CO2 (R00341, EC 4.1.1.49). Catalysed by phosphoenolpyruvate carboxykinase (ATP): pckA (PSQ90_05510).
Step 2: Phosphoenolpyruvate <=> 2-Phospho-D-glycerate. 2-Phospho-D-glycerate <=> Phosphoenolpyruvate + H2O (R00658, EC 4.2.1.11). Catalysed by enolase 1/2/3: eno (PSQ90_05960), eno (PSQ90_16625).
Step 3: 2-Phospho-D-glycerate <=> 3-Phospho-D-glycerate (R01518, EC 5.4.2.11). Catalysed by 2,3-bisphosphoglycerate-dependent phosphoglycerate mutase: PSQ90_08045.
Step 4: 3-Phospho-D-glycerate <=> 3-Phospho-D-glyceroyl phosphate. Reaction R01512 (PSQ90_11430), as in step 5 of reaction sequence 15.
Step 5: 3-Phospho-D-glyceroyl phosphate <=> D-Glyceraldehyde 3-phosphate. Reaction R01061 (gap), as in step 4 of reaction sequence 15.
Step 6: D-Glyceraldehyde 3-phosphate <=> Glycerone phosphate. Reaction R01015. No gene is listed for this step.
Step 7: Glycerone phosphate + D-Glyceraldehyde 3-phosphate <=> D-Fructose 1,6-bisphosphate. Reaction R01068 (PSQ90_11425, PSQ90_10675), as in step 5 of reaction sequence 37.
Step 8: D-Fructose 1,6-bisphosphate <=> D-Fructose 6-phosphate. Reaction R00762 (PSQ90_02335, glpX), as in step 6 of reaction sequence 37.

## Reaction sequence 45 (genes listed for only part of it)
Step 1: L-Aspartate <=> 4-Phospho-L-aspartate. Reaction R00480 (PSQ90_06495, PSQ90_10290), as in step 1 of reaction sequence 12.
Step 2: 4-Phospho-L-aspartate <=> L-Aspartate 4-semialdehyde. Reaction R02291 (PSQ90_08820), as in step 2 of reaction sequence 12.
Step 3: L-Aspartate 4-semialdehyde <=> L-Homoserine. L-Homoserine + NAD+ <=> L-Aspartate 4-semialdehyde + NADH + H+ (R01773, EC 1.1.1.3). Catalysed by homoserine dehydrogenase: PSQ90_00825. Alternatively: L-Homoserine + NADP+ <=> L-Aspartate 4-semialdehyde + NADPH + H+ (R01775, EC 1.1.1.3). Catalysed by homoserine dehydrogenase: PSQ90_00825.
Step 4: L-Homoserine <=> O-Succinyl-L-homoserine. Succinyl-CoA + L-Homoserine <=> CoA + O-Succinyl-L-homoserine (R01777, EC 2.3.1.46). Catalysed by homoserine O-succinyltransferase/O-acetyltransferase: metA (PSQ90_14115).
Step 5: O-Succinyl-L-homoserine <=> L-Cystathionine. Reaction R03260. No gene is listed for this step.
Step 6: From the product of step 3: L-Homoserine <=> O-Phospho-L-homoserine. Reaction R01771. No gene is listed for this step.
Step 7: O-Phospho-L-homoserine <=> L-Cystathionine. Reaction R13363. No gene is listed for this step.
Step 8: L-Cystathionine <=> L-Homocysteine. L-Cystathionine + H2O <=> L-Homocysteine + Ammonia + Pyruvate (R01286, EC 4.4.1.13). Catalysed by cysteine-S-conjugate beta-lyase: metC (PSQ90_15080).
Step 9: L-Homocysteine <=> L-Methionine. 5-Methyltetrahydrofolate + L-Homocysteine <=> Tetrahydrofolate + L-Methionine (R00946, EC 2.1.1.13). Catalysed by 5-methyltetrahydrofolate--homocysteine methyltransferase: metH (PSQ90_16460).

## Reaction sequence 46 (genes listed for only part of it)
Step 1: D-Glyceraldehyde 3-phosphate + Pyruvate <=> 1-Deoxy-D-xylulose 5-phosphate. Pyruvate + D-Glyceraldehyde 3-phosphate <=> 1-Deoxy-D-xylulose 5-phosphate + CO2 (R05636, EC 2.2.1.7). Catalysed by 1-deoxy-D-xylulose-5-phosphate synthase: dxs (PSQ90_11255).
Step 2: 1-Deoxy-D-xylulose 5-phosphate <=> 2-C-Methyl-D-erythritol 4-phosphate. Reaction R05688. No gene is listed for this step.
Step 3: 2-C-Methyl-D-erythritol 4-phosphate <=> 4-(Cytidine 5'-diphospho)-2-C-methyl-D-erythritol. 2-C-Methyl-D-erythritol 4-phosphate + CTP <=> 4-(Cytidine 5'-diphospho)-2-C-methyl-D-erythritol + Diphosphate (R05633, EC 2.7.7.60). Catalysed by 2-C-methyl-D-erythritol 4-phosphate cytidylyltransferase / 2-C-methyl-D-erythritol 2,4-cyclodiphosphate synthase: PSQ90_16365.
Step 4: 4-(Cytidine 5'-diphospho)-2-C-methyl-D-erythritol <=> 2-Phospho-4-(cytidine 5'-diphospho)-2-C-methyl-D-erythritol. 4-(Cytidine 5'-diphospho)-2-C-methyl-D-erythritol + ATP <=> 2-Phospho-4-(cytidine 5'-diphospho)-2-C-methyl-D-erythritol + ADP (R05634, EC 2.7.1.148). Catalysed by 4-diphosphocytidyl-2-C-methyl-D-erythritol kinase: PSQ90_03370.
Step 5: 2-Phospho-4-(cytidine 5'-diphospho)-2-C-methyl-D-erythritol <=> 2-C-Methyl-D-erythritol 2,4-cyclodiphosphate. 2-Phospho-4-(cytidine 5'-diphospho)-2-C-methyl-D-erythritol <=> 2-C-Methyl-D-erythritol 2,4-cyclodiphosphate + CMP (R05637, EC 4.6.1.12). Catalysed by 2-C-methyl-D-erythritol 4-phosphate cytidylyltransferase / 2-C-methyl-D-erythritol 2,4-cyclodiphosphate synthase: PSQ90_16365.
Step 6: 2-C-Methyl-D-erythritol 2,4-cyclodiphosphate <=> 1-Hydroxy-2-methyl-2-butenyl 4-diphosphate. 2-C-Methyl-D-erythritol 2,4-cyclodiphosphate + 2 Reduced ferredoxin <=> 1-Hydroxy-2-methyl-2-butenyl 4-diphosphate + H2O + 2 Oxidized ferredoxin (R08689, EC 1.17.7.1). Catalysed by (E)-4-hydroxy-3-methylbut-2-enyl-diphosphate synthase: ispG (PSQ90_09735). Alternatively: 1-Hydroxy-2-methyl-2-butenyl 4-diphosphate + H2O + Oxidized flavodoxin <=> 2-C-Methyl-D-erythritol 2,4-cyclodiphosphate + Reduced flavodoxin (R10859, EC 1.17.7.3). Catalysed by (E)-4-hydroxy-3-methylbut-2-enyl-diphosphate synthase: ispG.
Step 7: 1-Hydroxy-2-methyl-2-butenyl 4-diphosphate <=> Isopentenyl diphosphate. 1-Hydroxy-2-methyl-2-butenyl 4-diphosphate + 2 Reduced ferredoxin + 2 H+ <=> Isopentenyl diphosphate + 2 Oxidized ferredoxin + H2O (R05884, EC 1.17.7.4). Catalysed by 4-hydroxy-3-methylbut-2-en-1-yl diphosphate reductase: ispH (PSQ90_12520).
Step 8: Isopentenyl diphosphate <=> Dimethylallyl diphosphate. Reaction R01123. No gene is listed for this step.

## Reaction sequence 47 (genes listed for only part of it)
Step 1: GTP <=> 2,5-Diamino-6-(5-phospho-D-ribosylamino)pyrimidin-4(3H)-one. GTP + 4 H2O <=> Formate + 2,5-Diamino-6-(5-phospho-D-ribosylamino)pyrimidin-4(3H)-one + 2 Orthophosphate (R00425, EC 3.5.4.25). Catalysed by 3,4-dihydroxy 2-butanone 4-phosphate synthase / GTP cyclohydrolase II: ribB (PSQ90_14300).
Step 2: 2,5-Diamino-6-(5-phospho-D-ribosylamino)pyrimidin-4(3H)-one <=> 5-Amino-6-(5'-phosphoribosylamino)uracil. 2,5-Diamino-6-(5-phospho-D-ribosylamino)pyrimidin-4(3H)-one + H2O <=> 5-Amino-6-(5'-phosphoribosylamino)uracil + Ammonia (R03459, EC 3.5.4.26). Catalysed by diaminohydroxyphosphoribosylaminopyrimidine deaminase / 5-amino-6-(5-phosphoribosylamino)uracil reductase: ribD (PSQ90_01105).
Step 3: 5-Amino-6-(5'-phosphoribosylamino)uracil <=> 5-Amino-6-(5'-phospho-D-ribitylamino)uracil. 5-Amino-6-(5'-phospho-D-ribitylamino)uracil + NADP+ <=> 5-Amino-6-(5'-phosphoribosylamino)uracil + NADPH + H+ (R03458, EC 1.1.1.193). Catalysed by diaminohydroxyphosphoribosylaminopyrimidine deaminase / 5-amino-6-(5-phosphoribosylamino)uracil reductase: ribD.
Step 4: 5-Amino-6-(5'-phospho-D-ribitylamino)uracil <=> 5-Amino-6-(1-D-ribitylamino)uracil. Reaction R07280. No gene is listed for this step.
Step 5: New starting compound: D-Ribulose 5-phosphate <=> L-3,4-Dihydroxybutan-2-one 4-phosphate. D-Ribulose 5-phosphate <=> L-3,4-Dihydroxybutan-2-one 4-phosphate + Formate (R07281, EC 4.1.99.12). Catalysed by 3,4-dihydroxy 2-butanone 4-phosphate synthase / GTP cyclohydrolase II: ribB.
Step 6: 5-Amino-6-(1-D-ribitylamino)uracil + L-3,4-Dihydroxybutan-2-one 4-phosphate <=> 6,7-Dimethyl-8-(D-ribityl)lumazine. 5-Amino-6-(1-D-ribitylamino)uracil + L-3,4-Dihydroxybutan-2-one 4-phosphate <=> 6,7-Dimethyl-8-(D-ribityl)lumazine + 2 H2O + Orthophosphate (R04457, EC 2.5.1.78). Catalysed by 6,7-dimethyl-8-ribityllumazine synthase: PSQ90_01085.
Step 7: 6,7-Dimethyl-8-(D-ribityl)lumazine <=> Riboflavin. 2 6,7-Dimethyl-8-(D-ribityl)lumazine <=> Riboflavin + 5-Amino-6-(1-D-ribitylamino)uracil (R00066, EC 2.5.1.9). Catalysed by riboflavin synthase: PSQ90_01100.
Step 8: Riboflavin <=> FMN. Reaction R00549. No gene is listed for this step.
Step 9: FMN <=> FAD. Reaction R00161. No gene is listed for this step.

## Reaction sequence 48
Step 1: L-Glutamine <=> Carbamoyl phosphate. 2 ATP + L-Glutamine + HCO3- + H2O <=> 2 ADP + Orthophosphate + L-Glutamate + Carbamoyl phosphate (R00575, EC 6.3.5.5). Catalysed by carbamoyl-phosphate synthase large subunit: carB (PSQ90_12740); carbamoyl-phosphate synthase small subunit: carA (PSQ90_12790).
Step 2: Carbamoyl phosphate <=> N-Carbamoyl-L-aspartate. Carbamoyl phosphate + L-Aspartate <=> Orthophosphate + N-Carbamoyl-L-aspartate (R01397, EC 2.1.3.2). Catalysed by aspartate carbamoyltransferase catalytic subunit: PSQ90_15895.
Step 3: N-Carbamoyl-L-aspartate <=> (S)-Dihydroorotate. (S)-Dihydroorotate + H2O <=> N-Carbamoyl-L-aspartate (R01993, EC 3.5.2.3). Catalysed by dihydroorotase: PSQ90_05120, PSQ90_12565, pyrC (PSQ90_15890).
Step 4: (S)-Dihydroorotate <=> Orotate. (S)-Dihydroorotate + Quinone <=> Orotate + Hydroquinone (R01868, EC 1.3.5.2). Catalysed by dihydroorotate dehydrogenase: PSQ90_06415.
Step 5: Orotate + 5-Phospho-alpha-D-ribose 1-diphosphate <=> Orotidine 5'-phosphate. Orotidine 5'-phosphate + Diphosphate <=> Orotate + 5-Phospho-alpha-D-ribose 1-diphosphate (R01870, EC 2.4.2.10). Catalysed by orotate phosphoribosyltransferase: pyrE (PSQ90_01200).
Step 6: Orotidine 5'-phosphate <=> UMP. Orotidine 5'-phosphate <=> UMP + CO2 (R00965, EC 4.1.1.23). Catalysed by orotidine-5'-phosphate decarboxylase: pyrF (PSQ90_08035).

## Reaction sequence 49 (genes listed for only part of it)
Step 1: L-Glutamate <=> N-Acetyl-L-glutamate. Acetyl-CoA + L-Glutamate <=> CoA + N-Acetyl-L-glutamate (R00259, EC 2.3.1.1). Catalysed by glutamate N-acetyltransferase / amino-acid N-acetyltransferase: argJ (PSQ90_10225).
Step 2: N-Acetyl-L-glutamate <=> N-Acetyl-L-glutamate 5-phosphate. Reaction R02649. No gene is listed for this step.
Step 3: N-Acetyl-L-glutamate 5-phosphate <=> N-Acetyl-L-glutamate 5-semialdehyde. N-Acetyl-L-glutamate 5-semialdehyde + Orthophosphate + NADP+ <=> N-Acetyl-L-glutamate 5-phosphate + NADPH + H+ (R03443, EC 1.2.1.38). Catalysed by N-acetyl-gamma-glutamyl-phosphate reductase: argC (PSQ90_08780).
Step 4: N-Acetyl-L-glutamate 5-semialdehyde <=> N-Acetylornithine. N-Acetylornithine + 2-Oxoglutarate <=> N-Acetyl-L-glutamate 5-semialdehyde + L-Glutamate (R02283, EC 2.6.1.11). Catalysed by acetylornithine/N-succinyldiaminopimelate aminotransferase: PSQ90_06105.
Step 5: N-Acetylornithine + Carbamoyl phosphate <=> N-Acetyl-L-citrulline. Reaction R07245. No gene is listed for this step.
Step 6: N-Acetyl-L-citrulline <=> L-Citrulline. N-Acetyl-L-citrulline + H2O <=> Acetate + L-Citrulline (R09107, EC 3.5.1.16). Catalysed by acetylornithine deacetylase: argE (PSQ90_06550).
Step 7: L-Citrulline + L-Aspartate <=> N-(L-Arginino)succinate. Reaction R01954 (PSQ90_08585), as in step 2 of reaction sequence 25.
Step 8: N-(L-Arginino)succinate <=> L-Arginine + Fumarate. Reaction R01086 (argH), as in step 3 of reaction sequence 25.

## Reaction sequence 50 (genes listed for only part of it)
Step 1: L-Glutamate <=> N-Acetyl-L-glutamate. Reaction R00259 (argJ), as in step 1 of reaction sequence 49.
Step 2: N-Acetyl-L-glutamate <=> N-Acetyl-L-glutamate 5-phosphate. Reaction R02649. No gene is listed for this step.
Step 3: N-Acetyl-L-glutamate 5-phosphate <=> N-Acetyl-L-glutamate 5-semialdehyde. Reaction R03443 (argC), as in step 3 of reaction sequence 49.
Step 4: N-Acetyl-L-glutamate 5-semialdehyde <=> N-Acetylornithine. Reaction R02283 (PSQ90_06105), as in step 4 of reaction sequence 49.
Step 5: N-Acetylornithine <=> L-Ornithine. N-Acetylornithine + H2O <=> Acetate + L-Ornithine (R00669, EC 3.5.1.16). Catalysed by acetylornithine deacetylase: argE. Alternatively: N-Acetylornithine + L-Glutamate <=> L-Ornithine + N-Acetyl-L-glutamate (R02282, EC 2.3.1.35). Catalysed by glutamate N-acetyltransferase / amino-acid N-acetyltransferase: argJ.

## Reaction sequence 51 (genes listed for only part of it)
Step 1: Glycine <=> L-Serine. 5,10-Methylenetetrahydrofolate + Glycine + H2O <=> Tetrahydrofolate + L-Serine (R00945, EC 2.1.2.1). Catalysed by glycine hydroxymethyltransferase: PSQ90_01115.
Step 2: L-Serine <=> Hydroxypyruvate. Reaction R00588. No gene is listed for this step.
Step 3: Hydroxypyruvate <=> D-Glycerate. D-Glycerate + NAD+ <=> Hydroxypyruvate + NADH + H+ (R01388, EC 1.1.1.29, 1.1.1.81). Catalysed by glycerate dehydrogenase: PSQ90_10670; glyoxylate/hydroxypyruvate reductase: PSQ90_04755.
Step 4: D-Glycerate <=> 2-Phospho-D-glycerate. D-Glycerate + ATP <=> 2-Phospho-D-glycerate + ADP (R08572, EC 2.7.1.165). Catalysed by glycerate 2-kinase: PSQ90_06150.
Step 5: 2-Phospho-D-glycerate <=> Phosphoenolpyruvate. Reaction R00658 (eno), as in step 2 of reaction sequence 44.
Step 6: Phosphoenolpyruvate <=> Oxaloacetate. Reaction R00345. No gene is listed for this step.
Step 7: Oxaloacetate <=> (S)-Malate. Reaction R00342 (mdh), as in step 6 of reaction sequence 8.
Step 8: (S)-Malate <=> L-Malyl-CoA. Reaction R01256. No gene is listed for this step.

This pathway is Metabolic pathways - Devosia rhodophyticola.
KEGG pathway drp01100
